One subsystem of AGORA2 Streptococcus agalactiae LMG 15094, a genome-scale metabolic model of Streptococcus agalactiae LMG 15094, version 2.01: 12 reactions and 16 genes.

- D-Erythrose 4-phosphate + H2O + Phosphoenolpyruvate => 2-Dehydro-3-deoxy-D-arabino-heptonate 7-phosphate + phosphate in the cytosol. 3-deoxy-D-arabino-heptulosonate 7-phosphate synthetase (EC 4.1.2.15), encoded by SAG0090_RS111625 and unknown genes.
- 2-Dehydro-3-deoxy-D-arabino-heptonate 7-phosphate => 3-Dehydroquinate + phosphate in the cytosol. 3-dehydroquinate synthase (EC 4.2.3.4), encoded by SAG0090_RS118220 or WP_001195728.1.
- 3-Dehydroquinate => 3-Dehydroshikimate + H2O in the cytosol. 3-dehydroquinate dehydratase, irreversible (EC 4.2.1.10), encoded by SAG0090_RS118225 or WP_000589158.1.
- 3-Dehydroshikimate + H+ + NADPH <=> NADP+ + Shikimate in the cytosol. shikimate dehydrogenase (EC 1.1.1.25), encoded by SAG0090_RS111655 or WP_001086868.1.
- ATP + Shikimate => ADP + H+ + Shikimate 5-phosphate in the cytosol. shikimate kinase (EC 2.7.1.71), encoded by 1154823.3.286_1.peg.
- Phosphoenolpyruvate + Shikimate 5-phosphate <=> 5-O-(1-Carboxyvinyl)-3-phosphoshikimate + phosphate in the cytosol. 3-phosphoshikimate 1-carboxyvinyltransferase (EC 2.5.1.19), encoded by 1154823.3.285_6.peg.
- 5-O-(1-Carboxyvinyl)-3-phosphoshikimate => chorismate + phosphate in the cytosol. chorismate synthase (EC 4.2.3.5), encoded by 1154823.3.318.peg.
- chorismate => Prephenate in the cytosol. chorismate mutase (EC 5.4.99.5), encoded by 1154823.3.260_10.peg.
- L-Arogenate + Oxaloacetate <=> L-aspartate + Prephenate in the cytosol. L-arogenate:2-oxoglutarate aminotransferase (EC 2.6.1.57), encoded by 1154823.3.1260_18.peg or 1154823.3.246_21.peg.
- 2 L-dopa + 2 2-Oxoglutarate <=> 2 3-(4-hydroxyphenyl)pyruvate + 2 L-glutamate + O2 in the cytosol. 3,4-Dihydroxy-L-phenylalanine:2-oxoglutarate aminotransferase, encoded by WP_000587955.1.
- 2-Oxoglutarate + L-phenylalanine <=> L-glutamate + keto-phenylpyruvate in the cytosol. Phenylalanine Transaminase (EC 2.6.1.1, 2.6.1.42, 2.6.1.5, 2.6.1.57, 2.6.1.58, 2.6.1.9), encoded by 1154823.3.1260_18.peg or 1154823.3.246_21.peg.
- H+ + L-phenylalanine => CO2 + 2-phenylethanamine in the cytosol. L-Phenylalanine Carboxy-Lyase (EC 4.1.1.28, 4.1.1.53), encoded by WP_000019275.1 or SAG0090_RS113595.

Subsystem: Phenylalanine metabolism